Taurine and hypotaurine metabolism - Neorhizobium sp. NCHU2750
KEGG pathway nen00430
Organism: Neorhizobium sp. NCHU2750 (Prokaryotes > Bacteria > Alphaproteobacteria > Neorhizobium)
Projected from a reference pathway through KEGG orthologs, so not all of it need apply to this organism.
Class: Metabolism > Metabolism of other amino acids

Reactions:
- Acetyl-CoA <=> Acetyl phosphate. Acetyl-CoA + Orthophosphate <=> CoA + Acetyl phosphate (R00230, EC 2.3.1.8). Catalysed by phosphate acetyltransferase: pta (NCHU2750_31770).
- L-Glutamate => 2-Oxoglutarate. L-Glutamate + NAD+ + H2O <=> 2-Oxoglutarate + Ammonia + NADH + H+ (R00243, EC 1.4.1.2). Catalysed by glutamate dehydrogenase: gdh (NCHU2750_37000).
- Taurine => 5-L-Glutamyl-taurine. (5-L-Glutamyl)-peptide + Taurine <=> Peptide + 5-L-Glutamyl-taurine (R01687, EC 2.3.2.2). Catalysed by gamma-glutamyltranspeptidase / glutathione hydrolase: ggt (NCHU2750_45560), ggt (NCHU2750_15070), ggt (NCHU2750_11430), ggt (NCHU2750_42960).
- Taurine + Pyruvate <=> Sulfoacetaldehyde + L-Alanine (R05652, EC 2.6.1.77). Catalysed by taurine-pyruvate aminotransferase: tpa (NCHU2750_31190).
- L-Alanine <=> Pyruvate. L-Alanine + NAD+ + H2O <=> Pyruvate + Ammonia + NADH + H+ (R00396, EC 1.4.1.1). Catalysed by alanine dehydrogenase: ald (NCHU2750_14460).
